One subsystem of modelS_glutamate_glutamine_change_6_ASNS1_chnage_dir_180917 (sulheim/iKS1317), a genome-scale metabolic model of Streptomyces coelicolor A3(2): 7 reactions and 5 genes.
The model file names no subsystems; reactions are grouped by the subsystem or pathway that their identifiers have in BiGG, VMH, KEGG or MetaCyc, so a group may be only a fragment of its pathway.

- H2O + two disacharide linked murein units, pentapeptide crosslinked tetrapeptide (A2pm->D-ala) (middle of chain) => D-Alanine + two disacharide linked murein units, tetrapeptide corsslinked tetrapeptide (A2pm->D-ala) (middle of chain) in the cytoplasm. murein D,D-carboxypeptidase (murein5px4p), encoded by SCO3408 or SCO3811 or SCO4847 or SCO6131.
- H2O + two disacharide linked murein units, tetrapeptide corsslinked tetrapeptide (A2pm->D-ala) (middle of chain) => two linked disacharide tetrapeptide murein units (uncrosslinked, middle of chain) in the cytoplasm. murein D,D-endopeptidase (murein4px4p), encoded by SCO6131 or SCO4439.
- H2O + two disacharide linked murein units, tripeptide crosslinked tetrapeptide (A2pm->D-ala) (middle of chain) => two linked disacharide tetrapeptide and tripeptide murein units (uncrosslinked, middle of chain) in the cytoplasm. murein D,D-endopeptidase (murein3px4p), encoded by SCO6131 or SCO4439.
- H2O + two disacharide linked murein units, pentapeptide crosslinked tetrapeptide (A2pm->D-ala) (middle of chain) => two linked disacharide pentapeptide and tetrapeptide murein units (uncrosslinked, middle of chain) in the cytoplasm. murein D,D-endopeptidase (murein5px4p), encoded by SCO6131 or SCO4439.
- H2O + two linked disacharide pentapeptide and tetrapeptide murein units (uncrosslinked, middle of chain) => D-Alanine + two linked disacharide tetrapeptide murein units (uncrosslinked, middle of chain) in the cytoplasm. murein D,D-carboxypeptidase (murein5p4p), encoded by SCO3408 or SCO3811 or SCO4847 or SCO6131.
- H2O + three disacharide linked murein units (tetrapeptide crosslinked tetrapeptide (A2pm->D-ala) & tetrapeptide corsslinked tetrapeptide (A2pm->D-ala)) (middle of chain) => three disacharide linked murein units (tetrapeptide crosslinked tetrapeptide (A2pm->D-ala), one uncrosslinked tetrapaptide) (middle of chain) in the cytoplasm. murein D,D-endopeptidase (murein4px4px4p), encoded by SCO6131 or SCO4439.
- 2 H2O + UDP-N-acetyl-D-glucosamine => 2 H+ + N-Acetyl-D-glucosamine + Phosphate + UMP in the cytoplasm. Tag O reaction for initiation of teichoic acid, no gene assigned.

Subsystem: Cell wall biosynthesis